# Cardiolipin Biosynthesis CL(10:0/i-12:0/16:0/i-16:0) (SMP0180226)

Organism: Homo sapiens
Category: Metabolite Pathway / Metabolic

## Reactions among these elements
1. Dihydroxyacetone phosphate + NADH => Glycerol 3-phosphate + NAD; catalysed by Glycerol-3-phosphate dehydrogenase [NAD(+)], cytoplasmic (GPD1)
2. Decanoyl-CoA + Glycerol 3-phosphate => Coenzyme A + LysoPA(10:0/0:0); catalysed by Glycerol-3-phosphate acyltransferase (GPAM), glycerol-3-phosphate acyltransferase
3. LysoPA(10:0/0:0) + Isododecanoyl-CoA => Coenzyme A + PA(10:0/i-12:0); catalysed by 1-Acyl-sn-glycerol-3-phosphate acyltransferase epsilon

## Proteins
Glycerol-3-phosphate dehydrogenase [NAD(+)], cytoplasmic (GPD1, P21695); 1-Acyl-sn-glycerol-3-phosphate acyltransferase epsilon (AGPAT5, Q9NUQ2); Phosphatidate cytidylyltransferase 2 (CDS2, O95674); CDP-diacylglycerol--glycerol-3-phosphate 3-phosphatidyltransferase, mitochondrial (PGS1, Q32NB8); Phosphatidylglycerophosphatase and protein-tyrosine phosphatase 1 (PTPMT1, Q8WUK0); Cardiolipin synthase (CRLS1, Q9UJA2); Glycerol-3-phosphate acyltransferase

## Genes in the diagram
GPAM

## Metabolites
Coenzyme A; Cytidine monophosphate; Cytidine triphosphate; Decanoyl-CoA; Dihydroxyacetone phosphate; Glycerol 3-phosphate; Hydrogen Ion; Isododecanoyl-CoA; LysoPA(10:0/0:0); NAD; NADH; PA(10:0/i-12:0); PG(16:0/16:0); Phosphate; Pyrophosphate; Water

## Description
Cardiolipin (CL) is an important component of the inner mitochondrial membrane where it constitutes about 20% of the total lipid composition. It is essential for the optimal function of numerous enzymes that are involved in mitochondrial energy metabolism (Wikipedia). Cardiolipin biosynthesis occurs mainly in the mitochondria, but there also exists an alternative synthesis route for CDP-diacylglycerol that takes place in the endoplasmic reticulum. This second route may supplement this pathway. All membrane-localized enzymes are coloured dark green in the image. First, dihydroxyacetone phosphate (or glycerone phosphate) from glycolysis is used by the cytosolic enzyme glycerol-3-phosphate dehydrogenase [NAD(+)] to synthesize sn-glycerol 3-phosphate. Second, the mitochondrial outer membrane enzyme glycerol-3-phosphate acyltransferase esterifies an acyl-group to the sn-1 position of sn-glycerol 3-phosphate to form 1-acyl-sn-glycerol 3-phosphate (lysophosphatidic acid or LPA). Third, the enzyme 1-acyl-sn-glycerol-3-phosphate acyltransferase converts LPA into phosphatidic acid (PA or 1,2-diacyl-sn-glycerol 3-phosphate) by esterifying an acyl-group to the sn-2 position of the glycerol backbone. PA is then transferred to the inner mitochondrial membrane to continue cardiolipin synthesis. Fourth, magnesium-dependent phosphatidate cytidylyltransferase catalyzes the conversion of PA into CDP-diacylglycerol. Fifth, CDP-diacylglycerol--glycerol-3-phosphate 3-phosphatidyltransferase synthesizes phosphatidylglycerophosphate (PGP). Sixth, phosphatidylglycerophosphatase and protein-tyrosine phosphatase dephosphorylates PGP to form phosphatidylglycerol (PG). Last, cardiolipin synthase catalyzes the synthesis of cardiolipin by transferring a phosphatidyl group from a second CDP-diacylglycerol to PG. It requires a divalent metal cation cofactor.

## References
PMID 16678169, PMID 21173190, PMID 22409430, PMID 18238778, PMID 16460752, PMID 24549054, PMID 7772607, PMID 14702039, PMID 17974005